AGORA2 Helicobacter pylori GAM118Bi: Heme synthesis
Organism: Helicobacter pylori GAM118Bi
8 reactions and 8 genes.
Reactions are grouped by the subsystem they have in other AGORA2 strains.

1. Ferrochelatase, Cytosol (FCLTc)
   Fe2+ + Protoporphyrin → 2 H+ + Protoheme  (cytoplasm)
   Genes: HMPREF1399_RS03160
   MetaNetX MNXR70157

2. glutamate-1-semialdehyde aminotransferase (G1SAT), EC 5.4.3.8
   L-Glutamate 1-semialdehyde ⇌ 5-Amino-4-oxopentanoate  (cytoplasm)
   Genes: HMPREF1399_RS09370
   MetaNetX MNXR2422

3. Porphobilinogen Synthase (PPBNGS), EC 4.2.1.24
   2 5-Amino-4-oxopentanoate → 2 H2O + H+ + Porphobilinogen  (cytoplasm)
   Genes: HMPREF1399_RS02830
   Rhea 24067; KEGG R00036; MetaNetX MNXR103095

4. Hydroxymethylbilane Synthase (HMBS), EC 2.5.1.61, 4.3.1.8
   H2O + 4 Porphobilinogen → Hydroxymethylbilane + 4 Ammonium  (cytoplasm)
   Genes: HMPREF1399_RS09715
   Rhea 13188; KEGG R00084; MetaNetX MNXR100658

5. Uroporphyrinogen-Iii Synthase (UPP3S), EC 4.2.1.75
   Hydroxymethylbilane → H2O + Uroporphyrinogen III  (cytoplasm)
   Genes: HMPREF1399_RS05650 or WP_001935579.1
   KEGG R03165; MetaNetX MNXR105139

6. Uroporphyrinogen Decarboxylase (Uroporphyrinogen Iii) (UPPDC1), EC 4.1.1.37
   4 H+ + Uroporphyrinogen III → 4 CO2 + Coproporphyrinogen III  (cytoplasm)
   Genes: HMPREF1399_RS06550
   KEGG R03197; MetaNetX MNXR105140

7. Coproporphyrinogen Oxidase (O2 Required) (CPPPGO), EC 1.3.3.3
   Coproporphyrinogen III + 2 H+ + O2 → 2 CO2 + 2 H2O + Protoporphyrinogen IX  (cytoplasm)
   Genes: HMPREF1399_RS05640
   Rhea 18260; KEGG R03220; MetaNetX MNXR96880

8. uroporphyrinogen decarboxylase (uroporphyrinogen I) (UPPDC2b), EC 4.1.1.37
   UroporphyrinogenI + 4 H+ → 4 CO2 + Coproporphyrinogen I  (cytoplasm)
   Genes: HMPREF1399_RS06550
   MetaNetX MNXR5289

Genes: HMPREF1399_RS05640, HMPREF1399_RS03160, HMPREF1399_RS09370, HMPREF1399_RS09715, HMPREF1399_RS02830, HMPREF1399_RS05650, WP_001935579.1, HMPREF1399_RS06550